D-Glutamine and D-glutamate metabolism in Pseudomonas aeruginosa
Subsystem of Pseudomonas_aeruginosa_W45909_SEED_model (liaochen1988/Source_code_for_Pseudomonas_Metabolomics_Paper), a genome-scale metabolic model of Pseudomonas aeruginosa. It holds 4 reactions and 4 genes.
The model file names no subsystems; reactions are grouped by the subsystem or pathway that their identifiers have in BiGG, VMH, KEGG or MetaCyc, so a group may be only a fragment of its pathway.

1. glutamate racemase, EC 5.1.1.3
   L-Glutamate <=> D-Glutamate  (cytosol_0)
   Genes: fig|287.6636.peg.5435 or fig|287.6636.peg.6139

2. D glutamate hydro lyase cyclizing 5 oxo D proline forming, EC 4.2.1.48
   D-Glutamate <=> H2O + 5-Oxo-D-proline  (cytosol_0)
   Genes: fig|287.6636.peg.1933 or fig|287.6636.peg.1607

3. UDP-N-acetylmuramoyl-L-alanine:D-glutamate ligase(ADP-forming), EC 6.3.2.9
   ATP + UDP-N-acetylmuramoyl-L-alanine + D-Glutamate => ADP + H+ + UDP-N-acetylmuramoyl-L-alanyl-D-glutamate + Phosphate  (cytosol_0)
   Genes: unknown gene

4. UDP-N-acetylmuramate:L-alanine ligase (ADP-forming), EC 6.3.2.8
   L-Alanine + ATP + UDP-MurNAc => Phosphate + ADP + H+ + UDP-N-acetylmuramoyl-L-alanine  (cytosol_0)
   Genes: unknown gene

Genes: fig|287.6636.peg.1933, fig|287.6636.peg.1607, fig|287.6636.peg.5435, fig|287.6636.peg.6139